AGORA2 Salmonella enterica subsp enterica serovar Newport str CVM 21550: Arginine and proline metabolism
Organism: Salmonella enterica subsp enterica serovar Newport str CVM 21550
46 reactions and 69 genes.

reaction | equation | compartment | EC | gene rule | PMID
1P4H2CBXLAH: 1-Pyrroline-4-hydroxy-2-carboxylate aminohydrolase (decyclizing) | 1-Pyrroline-4-hydroxy-2-carboxylate + H2O + H+ <=> 2,5-Dioxopentanoate + Ammonium | cytosol | 3.5.4.22 | SEEN550_RS17795 | -
5DOAN: 5-deoxyadenosine nuclosidase | 5-Deoxyadenosine + H2O => 5-deoxyribose + Adenine | cytosol | - | - | -
ACOTA: acetylornithine transaminase | N(2)-acetyl-L-ornithine + 2-Oxoglutarate <=> 2-acetamido-5-oxopentanoate + L-glutamate | cytosol | 2.6.1.11 | 796733.3.2183_7.peg | -
GLU5K: glutamate 5-kinase | ATP + L-glutamate => ADP + L-Glutamate 5-phosphate | cytosol | 2.7.2.11 | 796733.3.2323.peg | -
G5SDr: Glutamate-5-semialdehyde dehydrogenase, reversible | L-Glutamate 5-phosphate + H+ + NADPH <=> L-Glutamate 5-semialdehyde + NADP+ + phosphate | cytosol | 1.2.1.41 | 796733.3.2324.peg | -
ORNTAC: ornithine transacetylase | N(2)-acetyl-L-ornithine + L-glutamate <=> N-acetyl-L-glutamate(2-) + Ornithine | cytosol | 2.3.1.35 | 796733.3.2182.peg | -
ACGK: acetylglutamate kinase | N-acetyl-L-glutamate(2-) + ATP => N-acetyl-L-gamma-glutamyl phosphate(3-) + ADP | cytosol | 2.7.2.8 | (SEEN550_RS22555 or WP_001575262.1) or (SEEN550_RS22555 or WP_001575262.1) | -
ARGAMDTR: L-Arginine:glycine amidinotransferase | 4-Aminobutanoate + L-arginine <=> 4-Guanidinobutanoate + Ornithine | cytosol | - | SEEN550_RS22620 or WP_001072436.1 or SEEN550_RS06610 or WP_000130175.1 or SEEN550_RS20030 | -
4GBTAH: 4-Guanidinobutanoate amidinohydrolase | 4-Guanidinobutanoate + H2O <=> 4-Aminobutanoate + Urea | cytosol | - | WP_001180680.1 or SEEN550_RS01765 | -
ADMDC: Adenosylmethionine Decarboxylase | S-Adenosyl-L-methionine + H+ => S-Adenosylmethioninamine + CO2 | cytosol | 4.1.1.50 | SEEN550_RS19165 | -
ALPHNH: allophanate hydrolase | Allophanate + H2O + 3 H+ => 2 CO2 + 2 Ammonium | cytosol | 3.5.1.54 | SEEN550_RS16260 and SEEN550_RS16255 | -
AMID: amidase | 4-Guanidinobutanamide + H2O => 4-Guanidinobutanoate + Ammonium | cytosol | 3.5.1.4 | SEEN550_RS18360 | -
AMID2: amidase | H2O + 2-Phenylacetamide => Ammonium + phenylacetate | cytosol | 3.5.1.4 | SEEN550_RS18360 | -
AMID4: amidase | Acetamide + H2O => Acetate + Ammonium | cytosol | 3.5.1.4 | SEEN550_RS18360 | -
AMID5: amidase | Acrylamide + H2O => acrylate + Ammonium | cytosol | 3.5.1.4 | SEEN550_RS18360 | -
ARGDA: Arginine deiminase | L-arginine + H2O => L-citrulline + Ammonium | cytosol | 3.5.3.6 | (SEEN550_RS20780 or WP_000410848.1) or (WP_000410848.1 or SEEN550_RS20780) | -
ARGDC: arginine decarboxylase | L-arginine + H+ => agmatinium(2+) + CO2 | cytosol | 4.1.1.19 | SEEN550_RS21625 or SEEN550_RS03455 or (WP_001669297.1 or WP_001278580.1) | -
AGMT: agmatinase | agmatinium(2+) + H2O => Putrescine + Urea | cytosol | 3.5.3.11 | WP_000105550.1 or SEEN550_RS03500 | -
PSCNABT: Spermidine:putrescine 4-aminobutyltransferase | Putrescine + Spermidine <=> trimethylenediaminium + Homospermidine | cytosol | - | SEEN550_RS22670 or WP_000197217.1 | -
PTRCABT: Putrescine:putrescine 4-aminobutyltransferase (ammonia-forming) | 2 Putrescine <=> Homospermidine + Ammonium | cytosol | - | SEEN550_RS22670 or WP_000197217.1 | -
PTRCTA: Putrescine Transaminase | 2-Oxoglutarate + Putrescine => 4-Aminobutanal + L-glutamate | cytosol | 2.6.1.29 | WP_001520281.1 or SEEN550_RS02335 | -
ARGR: Arginine racemase | L-arginine <=> D-arginine | cytosol | - | SEEN550_RS23470 or SEEN550_RS07070 | -
AST: Arginine succinyltransferase | L-arginine + Succinyl-CoA => CoA + H+ + N2-Succinyl-L-arginine | cytosol | 2.3.1.109 | SEEN550_RS12915 or WP_001263889.1 | -
SADH: Succinylarginine dihydrolase | 2 H2O + 2 H+ + N2-Succinyl-L-arginine => CO2 + 2 Ammonium + N2-Succinyl-L-ornithine | cytosol | 2.6.1.69 | (WP_000123949.1 or SEEN550_RS12905) or (SEEN550_RS20780 or WP_000410848.1) | -
SOTA: Succinylornithine transaminase | 2-Oxoglutarate + N2-Succinyl-L-ornithine => L-glutamate + N2-Succinyl-L-glutamate 5-semialdehyde | cytosol | 2.6.1.81 | SEEN550_RS12920 | -
SGSAD: Succinylglutamic semialdehyde dehydrogenase | H2O + NAD+ + N2-Succinyl-L-glutamate 5-semialdehyde => 2 H+ + NADH + N2-Succinyl-L-glutamate | cytosol | 1.2.1.71 | SEEN550_RS12910 | -
SGDS: Succinylglutamate desuccinylase | H2O + N2-Succinyl-L-glutamate => L-glutamate + Succinate | cytosol | 3.5.1.96 | (SEEN550_RS12900 or WP_000368442.1) or (SEEN550_RS12900 or WP_000368442.1) | -
CBMKr: Carbamate kinase | ATP + CO2 + Ammonium <=> ADP + Carbamoyl phosphate + 2 H+ | cytosol | 2.7.2.2 | WP_000428751.1 or SEEN550_RS17195 or SEEN550_RS20785 or WP_000855337.1 | -
ACOCT: N-acetylornithine carbamoyltransferase | N(2)-acetyl-L-ornithine + Carbamoyl phosphate => N-Acetyl-L-citrulline + phosphate | cytosol | 2.1.3.9 | SEEN550_RS06605 or WP_000098647.1 or WP_001103265.1 or WP_000087329.1 or SEEN550_RS03510 or WP_000593017.1 | -
CRTNIH: Creatinine iminohydrolase | creatinine + H2O + H+ <=> N-Methylhydantoin + Ammonium | cytosol | - | WP_001176284.1 or SEEN550_RS10745 | -
DAMNO: Diamine oxidase | 1,5-Diaminopentane + H2O + O2 => 5-Aminopentanal + Hydrogen peroxide + Ammonium | cytosol | - | WP_001094307.1 | -
EHGLAT: L-Erythro-4-Hydroxyglutamate:2-Oxoglutarate Aminotransferase | 2-Oxoglutarate + erythro-4-hydroxy-L-glutamate(1-) => 4-hydroxy-2-oxoglutarate(2-) + L-glutamate | cytosol | 2.6.1.1 | WP_000462653.1 or SEEN550_RS14925 | -
DDPGA: 2-dehydro-3-deoxy-phosphogluconate aldolase | 4-hydroxy-2-oxoglutarate(2-) <=> glyoxylate + Pyruvate | cytosol | 4.1.2.14 | (SEEN550_RS09735 and (SEEN550_RS09735 or SEEN550_RS20875 or SEEN550_RS24560)) or (SEEN550_RS24560 or SEEN550_RS09735 or SEEN550_RS20875) | -
GGGABADr: gamma-glutamyl-gamma aminobutyric acid dehydrogenase | gamma-glutamyl-gamma-butyraldehyde + H2O + NADP+ <=> gamma-glutamyl-gamma aminobutyric acid + 2 H+ + NADPH | cytosol | 1.2.1.- | WP_001289141.1 or SEEN550_RS25745 or WP_000799940.1 | -
GGGABARr: Gamma-glutamyl-gamma aminobutyric acid dehydrogenase, NAD | gamma-glutamyl-gamma-butyraldehyde + H2O + NAD+ <=> gamma-glutamyl-gamma aminobutyric acid + 2 H+ + NADH | cytosol | 1.2.1.- | SEEN550_RS25745 or WP_000799940.1 or WP_001289141.1 | -
MBPAOMT: S-Adenosyl-L-methionine:[myelin-basic-protein]-arginine N-omega methyltransferase | S-Adenosyl-L-methionine + [Myeline basic protein] L-arginine <=> S-Adenosyl-L-homocysteine + H+ + [Myeline basic protein] N(omega)-methyl-L-arginine | cytosol | - | WP_000095969.1 | -
MPH: N-Methylputrescine Hydrolase | H2O + N-methylputrescinium(2+) + O2 => 4-Methylaminobutanal + Hydrogen peroxide + Ammonium | cytosol | - | WP_001094307.1 | -
MTAN: methylthioadenosine nucleosidase | 5-Methylthioadenosine + H2O => 5-Methylthio-D-ribose + Adenine | cytosol | 3.2.2.16 | SEEN550_RS18945 and SEEN550_RS18945 | -
P5CRyr: L-ProlineNADP+ 5-oxidoreductase | NADP+ + L-proline <=> 1-Pyrroline-5-carboxylate + 2 H+ + NADPH | cytosol | 1.5.1.2 | SEEN550_RS17960 or WP_000412193.1 | -
PRO1x: L-ProlineNAD+ 5-Oxidoreductase | NAD+ + L-proline => 1-Pyrroline-5-carboxylate + 2 H+ + NADH | cytosol | 1.5.1.2, 1.5.99.8 | WP_000412193.1 or SEEN550_RS17960 | -
PROD2: Proline Dehydrogenase | FAD + L-proline => 1-Pyrroline-5-carboxylate + FADH2 + H+ | cytosol | 1.5.-.-, 1.5.99.8 | SEEN550_RS13930 | -
PROD3: Proline dehydrogenase (trans-4-Hydroxy-L-proline) | trans-4-hydroxy-L-proline + FAD <=> L-1-Pyrroline-3-hydroxy-5-carboxylate + FADH2 + H+ | cytosol | 1.5.99.8 | SEEN550_RS13930 | -
GSPMDA: Glutathionylspermidine amidase | Glutathionylspermidine + H2O => Reduced glutathione + Spermidine | cytosol | 3.5.1.78 | SEEN550_RS03170 | -
GSPMDS: Glutathionylspermidine synthetase | ATP + Reduced glutathione + Spermidine => ADP + Glutathionylspermidine + H+ + phosphate | cytosol | 6.3.1.8 | SEEN550_RS03170 | -
SPMDAT1: Spermidine acetyltransferase | Acetyl-CoA + Spermidine => N(1)-acetylspermidinium(2+) + CoA + H+ | cytosol | 2.3.1.57 | WP_000199997.1 or SEEN550_RS11875 | -
SPMDAT2: Spermidine acetyltransferase (N8) | Acetyl-CoA + Spermidine => CoA + H+ + N(8)-acetylspermidinium(2+) | cytosol | 2.3.1.57, 2.6.1.29 | WP_000199997.1 or SEEN550_RS11875 | -